Biosynthesis of secondary metabolites - Cupriavidus nantongensis (part 1 of 3)
KEGG pathway cnan01110
Organism: Cupriavidus nantongensis (Prokaryotes > Bacteria > Betaproteobacteria > Cupriavidus)
Derived from the reference map by orthology, which does not show that the pathway is active here.
Class: Pathway map

[Valine/isoleucine biosynthesis, pyruvate => valine / 2-oxobutanoate => isoleucine (module M00019, complete in this genome)]
1) Pyruvate <=> (S)-2-Acetolactate. (S)-2-Acetolactate + CO2 <=> 2 Pyruvate (R00226, EC 2.2.1.6). Catalysed by acetolactate synthase I/II/III large subunit: A2G96_06185, A2G96_14620, A2G96_22960, A2G96_23640; acetolactate synthase I/III small subunit: A2G96_06190.
2) (S)-2-Acetolactate <=> 3-Hydroxy-3-methyl-2-oxobutanoic acid (R05071, EC 1.1.1.86). Catalysed by ketol-acid reductoisomerase: A2G96_06195.
3) 3-Hydroxy-3-methyl-2-oxobutanoic acid <=> (R)-2,3-Dihydroxy-3-methylbutanoate. (R)-2,3-Dihydroxy-3-methylbutanoate + NADP+ <=> 3-Hydroxy-3-methyl-2-oxobutanoic acid + NADPH + H+ (R04440, EC 1.1.1.86). Catalysed by ketol-acid reductoisomerase: A2G96_06195.
  Alternative to steps 2-3: (S)-2-Acetolactate => (R)-2,3-Dihydroxy-3-methylbutanoate. (R)-2,3-Dihydroxy-3-methylbutanoate + NADP+ <=> (S)-2-Acetolactate + NADPH + H+ (R04439, EC 1.1.1.86). Catalysed by ketol-acid reductoisomerase: A2G96_06195.
4) (R)-2,3-Dihydroxy-3-methylbutanoate <=> 3-Methyl-2-oxobutanoic acid. (R)-2,3-Dihydroxy-3-methylbutanoate <=> 3-Methyl-2-oxobutanoic acid + H2O (R04441, EC 4.2.1.9). Catalysed by dihydroxy-acid dehydratase: A2G96_18665, A2G96_22405.
5) 3-Methyl-2-oxobutanoic acid <=> L-Valine. L-Valine + 2-Oxoglutarate <=> 3-Methyl-2-oxobutanoic acid + L-Glutamate (R01214, EC 2.6.1.42). Catalysed by branched-chain amino acid aminotransferase: A2G96_03965, A2G96_10570.
6) New starting compound: 2-Oxobutanoate <=> (S)-2-Aceto-2-hydroxybutanoate. Pyruvate + 2-Oxobutanoate <=> (S)-2-Aceto-2-hydroxybutanoate + CO2 (R08648, EC 2.2.1.6). Catalysed by acetolactate synthase I/II/III large subunit: A2G96_06185, A2G96_14620, A2G96_22960, A2G96_23640; acetolactate synthase I/III small subunit: A2G96_06190.
7) (S)-2-Aceto-2-hydroxybutanoate <=> (R)-3-Hydroxy-3-methyl-2-oxopentanoate (R05069, EC 1.1.1.86). Catalysed by ketol-acid reductoisomerase: A2G96_06195.
8) (R)-3-Hydroxy-3-methyl-2-oxopentanoate <=> (R)-2,3-Dihydroxy-3-methylpentanoate. (R)-2,3-Dihydroxy-3-methylpentanoate + NADP+ <=> (R)-3-Hydroxy-3-methyl-2-oxopentanoate + NADPH + H+ (R05068, EC 1.1.1.86). Catalysed by ketol-acid reductoisomerase: A2G96_06195.
9) (R)-2,3-Dihydroxy-3-methylpentanoate <=> (S)-3-Methyl-2-oxopentanoic acid. (R)-2,3-Dihydroxy-3-methylpentanoate <=> (S)-3-Methyl-2-oxopentanoic acid + H2O (R05070, EC 4.2.1.9). Catalysed by dihydroxy-acid dehydratase: A2G96_18665, A2G96_22405.
10) (S)-3-Methyl-2-oxopentanoic acid <=> L-Isoleucine. L-Isoleucine + 2-Oxoglutarate <=> (S)-3-Methyl-2-oxopentanoic acid + L-Glutamate (R02199, EC 2.6.1.42). Catalysed by branched-chain amino acid aminotransferase: A2G96_03965, A2G96_10570.

[Heme biosynthesis, plants and bacteria, glutamate => heme (module M00121, complete in this genome)]
1) L-Glutamate <=> L-Glutamyl-tRNA(Glu). tRNA(Glu) + L-Glutamate + ATP <=> L-Glutamyl-tRNA(Glu) + Diphosphate + AMP (R05578, EC 6.1.1.17). Catalysed by glutamyl-tRNA synthetase: A2G96_15480.
2) L-Glutamyl-tRNA(Glu) <=> (S)-4-Amino-5-oxopentanoate. L-Glutamyl-tRNA(Glu) + NADPH + H+ <=> (S)-4-Amino-5-oxopentanoate + tRNA(Glu) + NADP+ (R04109, EC 1.2.1.70). Catalysed by glutamyl-tRNA reductase: A2G96_20515.
3) (S)-4-Amino-5-oxopentanoate <=> 5-Aminolevulinate. 5-Aminolevulinate <=> (S)-4-Amino-5-oxopentanoate (R02272, EC 5.4.3.8). Catalysed by glutamate-1-semialdehyde 2,1-aminomutase: A2G96_04800.
4) 5-Aminolevulinate <=> Porphobilinogen. 2 5-Aminolevulinate <=> Porphobilinogen + 2 H2O (R00036, EC 4.2.1.24). Catalysed by porphobilinogen synthase: A2G96_21105.
5) Porphobilinogen <=> Hydroxymethylbilane. 4 Porphobilinogen + H2O <=> Hydroxymethylbilane + 4 Ammonia (R00084, EC 2.5.1.61). Catalysed by hydroxymethylbilane synthase: A2G96_18325.
6) Hydroxymethylbilane <=> Uroporphyrinogen III. Hydroxymethylbilane <=> Uroporphyrinogen III + H2O (R03165, EC 4.2.1.75). Catalysed by uroporphyrinogen III methyltransferase / synthase: A2G96_18320.
7) Uroporphyrinogen III <=> Coproporphyrinogen III. Uroporphyrinogen III <=> Coproporphyrinogen III + 4 CO2 (R03197, EC 4.1.1.37). Catalysed by uroporphyrinogen decarboxylase: A2G96_00585.
8) Coproporphyrinogen III <=> Protoporphyrinogen IX. Coproporphyrinogen III + Oxygen <=> Protoporphyrinogen IX + 2 CO2 + 2 H2O (R03220, EC 1.3.3.3). Catalysed by coproporphyrinogen III oxidase: A2G96_05320. Alternatively: Coproporphyrinogen III + 2 S-Adenosyl-L-methionine <=> Protoporphyrinogen IX + 2 CO2 + 2 L-Methionine + 2 5'-Deoxyadenosine (R06895, EC 1.3.98.3). Catalysed by oxygen-independent coproporphyrinogen III oxidase: A2G96_00500.
9) Protoporphyrinogen IX => Protoporphyrin. Protoporphyrinogen IX + 3 Acceptor <=> Protoporphyrin + 3 Reduced acceptor (R12605, EC 1.3.99.-). Catalysed by protoporphyrinogen IX oxidase: A2G96_19535.
10) Protoporphyrin <=> Heme. Protoporphyrin + Fe2+ <=> Heme + 2 H+ (R00310, EC 4.98.1.1). Catalysed by protoporphyrin/coproporphyrin ferrochelatase: A2G96_06695.

[Histidine biosynthesis, PRPP => histidine (module M00026, complete in this genome)]
1) 5-Phospho-alpha-D-ribose 1-diphosphate <=> 1-(5-Phospho-D-ribosyl)-ATP. 1-(5-Phospho-D-ribosyl)-ATP + Diphosphate <=> ATP + 5-Phospho-alpha-D-ribose 1-diphosphate (R01071, EC 2.4.2.17). Catalysed by ATP phosphoribosyltransferase: hisG (A2G96_20925); ATP phosphoribosyltransferase regulatory subunit: hisZ (A2G96_15215).
2) 1-(5-Phospho-D-ribosyl)-ATP <=> Phosphoribosyl-AMP. 1-(5-Phospho-D-ribosyl)-ATP + H2O <=> Phosphoribosyl-AMP + Diphosphate (R04035, EC 3.6.1.31). Catalysed by phosphoribosyl-ATP pyrophosphohydrolase: A2G96_20880.
3) Phosphoribosyl-AMP <=> 5-(5-Phospho-D-ribosylaminoformimino)-1-(5-phosphoribosyl)-imidazole-4-carboxamide. Phosphoribosyl-AMP + H2O <=> 5-(5-Phospho-D-ribosylaminoformimino)-1-(5-phosphoribosyl)-imidazole-4-carboxamide (R04037, EC 3.5.4.19). Catalysed by phosphoribosyl-AMP cyclohydrolase: A2G96_20885.
4) 5-(5-Phospho-D-ribosylaminoformimino)-1-(5-phosphoribosyl)-imidazole-4-carboxamide <=> N-(5'-Phospho-D-1'-ribulosylformimino)-5-amino-1-(5''-phospho-D-ribosyl)-4-imidazolecarboxamide (R04640, EC 5.3.1.16). Catalysed by phosphoribosylformimino-5-aminoimidazole carboxamide ribotide isomerase: A2G96_20895.
5) N-(5'-Phospho-D-1'-ribulosylformimino)-5-amino-1-(5''-phospho-D-ribosyl)-4-imidazolecarboxamide <=> D-erythro-1-(Imidazol-4-yl)glycerol 3-phosphate. N-(5'-Phospho-D-1'-ribulosylformimino)-5-amino-1-(5''-phospho-D-ribosyl)-4-imidazolecarboxamide + L-Glutamine <=> D-erythro-1-(Imidazol-4-yl)glycerol 3-phosphate + 1-(5'-Phosphoribosyl)-5-amino-4-imidazolecarboxamide + L-Glutamate (R04558, EC 4.3.2.10). Catalysed by imidazole glycerol-phosphate synthase subunit HisF: A2G96_20890; imidazole glycerol-phosphate synthase subunit HisH: hisH (A2G96_20900).
6) D-erythro-1-(Imidazol-4-yl)glycerol 3-phosphate <=> 3-(Imidazol-4-yl)-2-oxopropyl phosphate. D-erythro-1-(Imidazol-4-yl)glycerol 3-phosphate <=> 3-(Imidazol-4-yl)-2-oxopropyl phosphate + H2O (R03457, EC 4.2.1.19). Catalysed by imidazoleglycerol-phosphate dehydratase: A2G96_20910.
7) 3-(Imidazol-4-yl)-2-oxopropyl phosphate <=> L-Histidinol phosphate. L-Histidinol phosphate + 2-Oxoglutarate <=> 3-(Imidazol-4-yl)-2-oxopropyl phosphate + L-Glutamate (R03243, EC 2.6.1.9). Catalysed by histidinol-phosphate aminotransferase: A2G96_05070, A2G96_19935, A2G96_20915.
8) L-Histidinol phosphate <=> L-Histidinol. Reaction R03013. No gene is listed for this step.
9) L-Histidinol <=> L-Histidinal. L-Histidinol + NAD+ <=> L-Histidinal + NADH + H+ (R03012, EC 1.1.1.23). Catalysed by histidinol dehydrogenase: A2G96_20920.
10) L-Histidinal <=> L-Histidine. L-Histidinal + H2O + NAD+ <=> L-Histidine + NADH + H+ (R01163, EC 1.1.1.23). Catalysed by histidinol dehydrogenase: A2G96_20920.

[Ubiquinone biosynthesis, O2-independent, prokaryotes, chorismate (+ polyprenyl-PP) => ubiquinol (module M00989, complete in this genome)]
1) Chorismate <=> 4-Hydroxybenzoate. 4-Hydroxybenzoate + Pyruvate <=> Chorismate (R01302, EC 4.1.3.40). Catalysed by chorismate lyase: A2G96_19675.
2) 4-Hydroxybenzoate + all-trans-Polyprenyl diphosphate <=> 4-Hydroxy-3-polyprenylbenzoate. all-trans-Polyprenyl diphosphate + 4-Hydroxybenzoate <=> 4-Hydroxy-3-polyprenylbenzoate + Diphosphate (R05000, EC 2.5.1.39). Catalysed by 4-hydroxybenzoate polyprenyltransferase: A2G96_19395.
3) 4-Hydroxy-3-polyprenylbenzoate <=> 2-Polyprenylphenol. 2-Polyprenylphenol + CO2 <=> 4-Hydroxy-3-polyprenylbenzoate (R04985, EC 4.1.1.98). Catalysed by 4-hydroxy-3-polyprenylbenzoate decarboxylase: A2G96_18110; flavin prenyltransferase: A2G96_20540.
4) 2-Polyprenylphenol <=> 2-Polyprenyl-6-hydroxyphenol. 2-Polyprenylphenol + Prephenate + Acceptor <=> 2-Polyprenyl-6-hydroxyphenol + Phenylpyruvate + CO2 + Reduced acceptor (R13439, EC 1.97.1.15). Catalysed by 2-(all-trans-polyprenyl)phenol 6-hydroxylase (prephenate) UbiU: A2G96_29750; 2-(all-trans-polyprenyl)phenol 6-hydroxylase (prephenate) UbiV: A2G96_29745.
5) 2-Polyprenyl-6-hydroxyphenol <=> 2-Polyprenyl-6-methoxyphenol. 2-Polyprenyl-6-hydroxyphenol + S-Adenosyl-L-methionine <=> 2-Polyprenyl-6-methoxyphenol + S-Adenosyl-L-homocysteine (R08769, EC 2.1.1.222). Catalysed by 2-polyprenyl-6-hydroxyphenyl methylase / 3-demethylubiquinone-9 3-methyltransferase: A2G96_05040.
6) 2-Polyprenyl-6-methoxyphenol <=> 2-Methoxy-6-all-trans-polyprenyl-1,4-benzoquinol. 2-Polyprenyl-6-methoxyphenol + Prephenate + Acceptor <=> 2-Methoxy-6-all-trans-polyprenyl-1,4-benzoquinol + Phenylpyruvate + CO2 + Reduced acceptor (R13440, EC 1.97.1.15). Catalysed by 2-(all-trans-polyprenyl)phenol 6-hydroxylase (prephenate) UbiU: A2G96_29750; 2-(all-trans-polyprenyl)phenol 6-hydroxylase (prephenate) UbiV: A2G96_29745.
7) 2-Methoxy-6-all-trans-polyprenyl-1,4-benzoquinol <=> 5-Methoxy-2-methyl-3-(all-trans-polyprenyl)benzene-1,4-diol. S-Adenosyl-L-methionine + 2-Methoxy-6-all-trans-polyprenyl-1,4-benzoquinol <=> S-Adenosyl-L-homocysteine + 5-Methoxy-2-methyl-3-(all-trans-polyprenyl)benzene-1,4-diol (R09737, EC 2.1.1.201). Catalysed by demethylmenaquinone methyltransferase / 2-methoxy-6-polyprenyl-1,4-benzoquinol methylase: A2G96_03335.
8) 5-Methoxy-2-methyl-3-(all-trans-polyprenyl)benzene-1,4-diol <=> 3-Demethylubiquinol. 5-Methoxy-2-methyl-3-(all-trans-polyprenyl)benzene-1,4-diol + Prephenate + Acceptor <=> 3-Demethylubiquinol + Phenylpyruvate + CO2 + Reduced acceptor (R13441, EC 1.97.1.15). Catalysed by 2-(all-trans-polyprenyl)phenol 6-hydroxylase (prephenate) UbiU: A2G96_29750; 2-(all-trans-polyprenyl)phenol 6-hydroxylase (prephenate) UbiV: A2G96_29745.
9) 3-Demethylubiquinol <=> Ubiquinol. S-Adenosyl-L-methionine + 3-Demethylubiquinol <=> S-Adenosyl-L-homocysteine + Ubiquinol (R12657, EC 2.1.1.64). Catalysed by 2-polyprenyl-6-hydroxyphenyl methylase / 3-demethylubiquinone-9 3-methyltransferase: A2G96_05040.

[Shikimate pathway, phosphoenolpyruvate + erythrose-4P => chorismate (module M00022, complete in this genome)]
1) Phosphoenolpyruvate + D-Erythrose 4-phosphate <=> 2-Dehydro-3-deoxy-D-arabino-heptonate 7-phosphate. Phosphoenolpyruvate + D-Erythrose 4-phosphate + H2O <=> 2-Dehydro-3-deoxy-D-arabino-heptonate 7-phosphate + Orthophosphate (R01826, EC 2.5.1.54). Catalysed by 3-deoxy-7-phosphoheptulonate synthase: A2G96_06640.
2) 2-Dehydro-3-deoxy-D-arabino-heptonate 7-phosphate <=> 3-Dehydroquinate. 2-Dehydro-3-deoxy-D-arabino-heptonate 7-phosphate <=> 3-Dehydroquinate + Orthophosphate (R03083, EC 4.2.3.4). Catalysed by 3-dehydroquinate synthase: A2G96_21010.
3) 3-Dehydroquinate <=> 3-Dehydroshikimate. 3-Dehydroquinate <=> 3-Dehydroshikimate + H2O (R03084, EC 4.2.1.10). Catalysed by 3-dehydroquinate dehydratase II: A2G96_19700.
4) 3-Dehydroshikimate <=> Shikimate. Shikimate + NADP+ <=> 3-Dehydroshikimate + NADPH + H+ (R02413, EC 1.1.1.25). Catalysed by shikimate dehydrogenase: aroE (A2G96_19655).
5) Shikimate <=> Shikimate 3-phosphate. ATP + Shikimate <=> ADP + Shikimate 3-phosphate (R02412, EC 2.7.1.71). Catalysed by shikimate kinase: A2G96_21015.
6) Shikimate 3-phosphate <=> 5-O-(1-Carboxyvinyl)-3-phosphoshikimate. Phosphoenolpyruvate + Shikimate 3-phosphate <=> Orthophosphate + 5-O-(1-Carboxyvinyl)-3-phosphoshikimate (R03460, EC 2.5.1.19). Catalysed by 3-phosphoshikimate 1-carboxyvinyltransferase: A2G96_05080.
7) 5-O-(1-Carboxyvinyl)-3-phosphoshikimate <=> Chorismate. 5-O-(1-Carboxyvinyl)-3-phosphoshikimate <=> Chorismate + Orthophosphate (R01714, EC 4.2.3.5). Catalysed by chorismate synthase: A2G96_07265.

[Tryptophan biosynthesis, chorismate => tryptophan (module M00023, complete in this genome)]
1) Chorismate <=> Anthranilate. Chorismate + Ammonia <=> Anthranilate + Pyruvate + H2O (R00985, EC 4.1.3.27). Catalysed by anthranilate synthase component I: A2G96_20395; anthranilate synthase component II: A2G96_20400. Alternatively: Chorismate + L-Glutamine <=> Anthranilate + Pyruvate + L-Glutamate (R00986, EC 4.1.3.27). Catalysed by anthranilate synthase component I: A2G96_20395; anthranilate synthase component II: A2G96_20400.
2) Anthranilate <=> N-(5-Phospho-D-ribosyl)anthranilate. N-(5-Phospho-D-ribosyl)anthranilate + Diphosphate <=> Anthranilate + 5-Phospho-alpha-D-ribose 1-diphosphate (R01073, EC 2.4.2.18). Catalysed by anthranilate phosphoribosyltransferase: trpD (A2G96_20405).
3) N-(5-Phospho-D-ribosyl)anthranilate <=> 1-(2-Carboxyphenylamino)-1-deoxy-D-ribulose 5-phosphate (R03509, EC 5.3.1.24). Catalysed by phosphoribosylanthranilate isomerase: A2G96_16310.
4) 1-(2-Carboxyphenylamino)-1-deoxy-D-ribulose 5-phosphate <=> Indoleglycerol phosphate. 1-(2-Carboxyphenylamino)-1-deoxy-D-ribulose 5-phosphate <=> Indoleglycerol phosphate + CO2 + H2O (R03508, EC 4.1.1.48). Catalysed by indole-3-glycerol phosphate synthase: trpC (A2G96_20410).
5) Indoleglycerol phosphate <=> L-Tryptophan. L-Serine + Indoleglycerol phosphate <=> L-Tryptophan + D-Glyceraldehyde 3-phosphate + H2O (R02722, EC 4.2.1.20). Catalysed by tryptophan synthase alpha chain: A2G96_16295; tryptophan synthase beta chain: A2G96_16305.

[Threonine biosynthesis, aspartate => homoserine => threonine (module M00018, complete in this genome)]
1) L-Aspartate <=> 4-Phospho-L-aspartate. ATP + L-Aspartate <=> ADP + 4-Phospho-L-aspartate (R00480, EC 2.7.2.4). Catalysed by aspartate kinase: A2G96_07140.
2) 4-Phospho-L-aspartate <=> L-Aspartate 4-semialdehyde. L-Aspartate 4-semialdehyde + Orthophosphate + NADP+ <=> 4-Phospho-L-aspartate + NADPH + H+ (R02291, EC 1.2.1.11). Catalysed by aspartate-semialdehyde dehydrogenase: A2G96_16325.
3) L-Aspartate 4-semialdehyde <=> L-Homoserine. L-Homoserine + NAD+ <=> L-Aspartate 4-semialdehyde + NADH + H+ (R01773, EC 1.1.1.3). Catalysed by homoserine dehydrogenase: A2G96_14785. Alternatively: L-Homoserine + NADP+ <=> L-Aspartate 4-semialdehyde + NADPH + H+ (R01775, EC 1.1.1.3). Catalysed by homoserine dehydrogenase: A2G96_14785.
4) L-Homoserine <=> O-Phospho-L-homoserine. ATP + L-Homoserine <=> ADP + O-Phospho-L-homoserine (R01771, EC 2.7.1.39). Catalysed by homoserine kinase type II: A2G96_17365.
5) O-Phospho-L-homoserine <=> L-Threonine. O-Phospho-L-homoserine + H2O <=> L-Threonine + Orthophosphate (R01466, EC 4.2.3.1). Catalysed by threonine synthase: A2G96_14780, A2G96_28510.

[Lycopene biosynthesis, geranylgeranyl-PP => lycopene (module M00097, complete in this genome)]
1) Geranylgeranyl diphosphate <=> Prephytoene diphosphate. 2 Geranylgeranyl diphosphate <=> Diphosphate + Prephytoene diphosphate (R02065, EC 2.5.1.32). Catalysed by 15-cis-phytoene synthase: A2G96_10405.
2) Prephytoene diphosphate <=> 15-cis-Phytoene. Prephytoene diphosphate <=> Diphosphate + 15-cis-Phytoene (R04218, EC 2.5.1.32). Catalysed by 15-cis-phytoene synthase: A2G96_10405.
3) 15-cis-Phytoene <=> 15,9'-dicis-Phytofluene. Reaction R09653. No gene is listed for this step.
4) 15,9'-dicis-Phytofluene <=> 9,15,9'-tricis-zeta-Carotene. Reaction R09654. No gene is listed for this step.
5) 9,15,9'-tricis-zeta-Carotene <=> 9,9'-dicis-zeta-Carotene. Reaction R09655. No gene is listed for this step.
6) 9,9'-dicis-zeta-Carotene <=> 7,9,9'-tricis-Neurosporene. Reaction R09656. No gene is listed for this step.
7) 7,9,9'-tricis-Neurosporene <=> 7,9,7',9'-tetracis-Lycopene. Reaction R09658. No gene is listed for this step.
8) 7,9,7',9'-tetracis-Lycopene <=> Lycopene. Reaction R07512. No gene is listed for this step.
9) From the product of step 2: 15-cis-Phytoene <=> all-trans-Phytofluene. 15-cis-Phytoene + Acceptor <=> all-trans-Phytofluene + Reduced acceptor (R09692, EC 1.3.99.28, 1.3.99.29, 1.3.99.31). Catalysed by phytoene desaturase: A2G96_25965.
10) all-trans-Phytofluene <=> all-trans-zeta-Carotene. all-trans-Phytofluene + Acceptor <=> all-trans-zeta-Carotene + Reduced acceptor (R04787, EC 1.3.99.28, 1.3.99.29, 1.3.99.31). Catalysed by phytoene desaturase: A2G96_25965.
11) all-trans-zeta-Carotene <=> all-trans-Neurosporene. all-trans-zeta-Carotene + Reduced acceptor + Oxygen <=> all-trans-Neurosporene + 2 H2O + Acceptor (R04798, EC 1.3.99.26, 1.3.99.28, 1.3.99.31). Catalysed by phytoene desaturase: A2G96_25965.
12) all-trans-Neurosporene <=> Lycopene. all-trans-Neurosporene + Reduced acceptor + Oxygen <=> Lycopene + Acceptor + 2 H2O (R04800, EC 1.3.99.26, 1.3.99.31). Catalysed by phytoene desaturase: A2G96_25965.

[Glyoxylate cycle (module M00012, complete in this genome)]
1) Acetyl-CoA + Oxaloacetate <=> Citrate. Citrate + CoA <=> Acetyl-CoA + H2O + Oxaloacetate (R00351, EC 2.3.3.1, 2.3.3.5). Catalysed by citrate synthase: A2G96_03470, A2G96_04610, gltA (A2G96_16370), A2G96_22080, A2G96_29235, A2G96_30575; 2-methylcitrate synthase: A2G96_12245, A2G96_16415.
2) Citrate <=> cis-Aconitate. Citrate <=> cis-Aconitate + H2O (R01325, EC 4.2.1.3). Catalysed by aconitate hydratase A / 2-methylisocitrate dehydratase: acnA (A2G96_16425).
3) cis-Aconitate <=> Isocitrate. Isocitrate <=> cis-Aconitate + H2O (R01900, EC 4.2.1.3). Catalysed by aconitate hydratase A / 2-methylisocitrate dehydratase: acnA.
4) Isocitrate <=> Glyoxylate. Isocitrate <=> Succinate + Glyoxylate (R00479, EC 4.1.3.1). Catalysed by isocitrate/methylisocitrate lyase: A2G96_14600, A2G96_21880.
5) Acetyl-CoA + Glyoxylate => (S)-Malate. Reaction R00472 or R00473 then R10612. No gene is listed for this step.
6) (S)-Malate <=> Oxaloacetate. (S)-Malate + NAD+ <=> Oxaloacetate + NADH + H+ (R00342, EC 1.1.1.37). Catalysed by malate dehydrogenase: A2G96_16405.

[Pantothenate biosynthesis, valine/L-aspartate => pantothenate (module M00119, complete in this genome)]
1) L-Valine <=> 3-Methyl-2-oxobutanoic acid. Reaction R01214 (A2G96_03965, A2G96_10570), as in step 5 of module M00019.
2) 3-Methyl-2-oxobutanoic acid <=> 2-Dehydropantoate. 5,10-Methylenetetrahydrofolate + 3-Methyl-2-oxobutanoic acid + H2O <=> Tetrahydrofolate + 2-Dehydropantoate (R01226, EC 2.1.2.11). Catalysed by 3-methyl-2-oxobutanoate hydroxymethyltransferase: panB (A2G96_19275).
3) 2-Dehydropantoate <=> (R)-Pantoate. (R)-Pantoate + NADP+ <=> 2-Dehydropantoate + NADPH + H+ (R02472, EC 1.1.1.169). Catalysed by 2-dehydropantoate 2-reductase: A2G96_13630, A2G96_13660, A2G96_24980.
4) New starting compound: L-Aspartate <=> beta-Alanine. L-Aspartate <=> beta-Alanine + CO2 (R00489, EC 4.1.1.11). Catalysed by aspartate 1-decarboxylase: A2G96_19505.
5) (R)-Pantoate + beta-Alanine <=> Pantothenate. ATP + (R)-Pantoate + beta-Alanine <=> AMP + Diphosphate + Pantothenate (R02473, EC 6.3.2.1). Catalysed by pantoate--beta-alanine ligase: A2G96_18525.

[Leucine biosynthesis, 2-oxoisovalerate => 2-oxoisocaproate (module M00432, complete in this genome)]
1) 3-Methyl-2-oxobutanoic acid + Acetyl-CoA <=> alpha-Isopropylmalate. alpha-Isopropylmalate + CoA <=> Acetyl-CoA + 3-Methyl-2-oxobutanoic acid + H2O (R01213, EC 2.3.3.13). Catalysed by 2-isopropylmalate synthase: A2G96_06215, A2G96_31475.
2) alpha-Isopropylmalate <=> (2R,3S)-3-Isopropylmalate. alpha-Isopropylmalate <=> 2-Isopropylmaleate + H2O (R03968, EC 4.2.1.33). Catalysed by 3-isopropylmalate/(R)-2-methylmalate dehydratase large subunit: A2G96_04630, A2G96_16340, A2G96_31335; 3-isopropylmalate/(R)-2-methylmalate dehydratase small subunit: A2G96_04635, A2G96_16335, A2G96_31330. Then: (2R,3S)-3-Isopropylmalate <=> 2-Isopropylmaleate + H2O (R04001, EC 4.2.1.33). Catalysed by 3-isopropylmalate/(R)-2-methylmalate dehydratase large subunit: A2G96_04630, A2G96_16340, A2G96_31335; 3-isopropylmalate/(R)-2-methylmalate dehydratase small subunit: A2G96_04635, A2G96_16335, A2G96_31330.
3) (2R,3S)-3-Isopropylmalate => 4-Methyl-2-oxopentanoate. (2R,3S)-3-Isopropylmalate + NAD+ <=> (2S)-2-Isopropyl-3-oxosuccinate + NADH + H+ (R04426, EC 1.1.1.85). Catalysed by 3-isopropylmalate dehydrogenase: A2G96_16330, A2G96_22045. Then: 4-Methyl-2-oxopentanoate + CO2 <=> (2S)-2-Isopropyl-3-oxosuccinate (R01652). Non-enzymatic.

[dTDP-L-Rha biosynthesis, Glc-1P => dTDP-L-Rha (module M00793, complete in this genome)]
1) D-Glucose 1-phosphate <=> dTDP-glucose. dTTP + D-Glucose 1-phosphate <=> Diphosphate + dTDP-glucose (R02328, EC 2.7.7.24). Catalysed by glucose-1-phosphate thymidylyltransferase: A2G96_18255.
2) dTDP-glucose <=> dTDP-4-oxo-6-deoxy-D-glucose. dTDP-glucose <=> dTDP-4-oxo-6-deoxy-D-glucose + H2O (R06513, EC 4.2.1.46). Catalysed by dTDP-glucose 4,6-dehydratase: A2G96_18265.
3) dTDP-4-oxo-6-deoxy-D-glucose <=> dTDP-4-dehydro-beta-L-rhamnose (R06514, EC 5.1.3.13). Catalysed by dTDP-4-dehydrorhamnose 3,5-epimerase: A2G96_18220, A2G96_29980.
4) dTDP-4-dehydro-beta-L-rhamnose <=> dTDP-L-rhamnose. dTDP-L-rhamnose + NADP+ <=> dTDP-4-dehydro-beta-L-rhamnose + NADPH + H+ (R02777, EC 1.1.1.133). Catalysed by dTDP-4-dehydrorhamnose reductase: A2G96_18260.

[Phenylalanine biosynthesis, chorismate => phenylpyruvate => phenylalanine (module M00024, complete in this genome)]
1) Chorismate <=> Prephenate (R01715, EC 5.4.99.5). Catalysed by chorismate mutase / prephenate dehydratase: A2G96_05065.
2) Prephenate <=> Phenylpyruvate. Prephenate <=> Phenylpyruvate + H2O + CO2 (R01373, EC 4.2.1.51). Catalysed by chorismate mutase / prephenate dehydratase: A2G96_05065.
3) Phenylpyruvate <=> L-Phenylalanine. L-Phenylalanine + 2-Oxoglutarate <=> Phenylpyruvate + L-Glutamate (R00694, EC 2.6.1.57, 2.6.1.9). Catalysed by histidinol-phosphate aminotransferase: A2G96_05070, A2G96_19935, A2G96_20915; aromatic-amino-acid transaminase: A2G96_06780, A2G96_27350.

[Photorespiration (module M00532, partly present)]
1) D-Ribulose 1,5-bisphosphate <=> 2-Phosphoglycolate + 3-Phospho-D-glycerate. Reaction R03140. No gene is listed for this step.
2) 2-Phosphoglycolate <=> Glycolate. 2-Phosphoglycolate + H2O <=> Glycolate + Orthophosphate (R01334, EC 3.1.3.18). Catalysed by phosphoglycolate phosphatase: A2G96_16115, A2G96_20390.
3) Glycolate + Oxygen <=> Glyoxylate + Hydrogen peroxide (R00475, EC 1.1.3.15). Catalysed by glycolate dehydrogenase FAD-linked subunit: A2G96_11410, A2G96_19330; glycolate dehydrogenase FAD-binding subunit: glcE (A2G96_11415), glcE (A2G96_19340); glycolate dehydrogenase iron-sulfur subunit: glcF (A2G96_11420), glcF (A2G96_19345).
4) Hydrogen peroxide <=> Oxygen. 2 Hydrogen peroxide <=> Oxygen + 2 H2O (R00009, EC 1.11.1.6). Catalysed by catalase: A2G96_19405, A2G96_22680.
5) From the product of step 3: Glyoxylate + L-Glutamate <=> 2-Oxoglutarate + Glycine. Glycine + 2-Oxoglutarate <=> Glyoxylate + L-Glutamate (R00372, EC 2.6.1.44, 2.6.1.-). Catalysed by alanine-glyoxylate transaminase / serine-glyoxylate transaminase / serine-pyruvate transaminase: A2G96_27940; 2-aminoadipate transaminase: A2G96_16500.
  Alternative to step 5: Glyoxylate => Glycine. L-Alanine + Glyoxylate <=> Pyruvate + Glycine (R00369, EC 2.6.1.44, 2.6.1.-). Catalysed by alanine-glyoxylate transaminase / serine-glyoxylate transaminase / serine-pyruvate transaminase: A2G96_27940; 2-aminoadipate transaminase: A2G96_16500.
6) Glycine <=> L-Serine. 5,10-Methylenetetrahydrofolate + Glycine + H2O <=> Tetrahydrofolate + L-Serine (R00945, EC 2.1.2.1). Catalysed by glycine hydroxymethyltransferase: glyA (A2G96_18005).
7) L-Serine + Glyoxylate <=> Hydroxypyruvate + Glycine (R00588, EC 2.6.1.45). Catalysed by alanine-glyoxylate transaminase / serine-glyoxylate transaminase / serine-pyruvate transaminase: A2G96_27940.
8) Hydroxypyruvate <=> D-Glycerate. D-Glycerate + NAD+ <=> Hydroxypyruvate + NADH + H+ (R01388, EC 1.1.1.81). Catalysed by glyoxylate/hydroxypyruvate/2-ketogluconate reductase: A2G96_16155. Alternatively: D-Glycerate + NADP+ <=> Hydroxypyruvate + NADPH + H+ (R01392, EC 1.1.1.79, 1.1.1.81). Catalysed by glyoxylate/hydroxypyruvate/2-ketogluconate reductase: A2G96_16155.
9) D-Glycerate <=> 3-Phospho-D-glycerate. Reaction R01514. No gene is listed for this step.
10) From the product of step 7: Glycine <=> Ammonia. Glycine + Tetrahydrofolate + NAD+ <=> 5,10-Methylenetetrahydrofolate + Ammonia + CO2 + NADH + H+ (R01221, EC 1.4.1.27). Catalysed by glycine cleavage system P protein (glycine dehydrogenase): A2G96_00530; dihydrolipoyl dehydrogenase: A2G96_07565, A2G96_15055, A2G96_16645, A2G96_27265; glycine cleavage system T protein (aminomethyltransferase): A2G96_00520; glycine cleavage system H protein: A2G96_00525.

[Riboflavin biosynthesis, plants and bacteria, GTP => riboflavin/FMN/FAD (module M00125, partly present)]
1) GTP <=> 2,5-Diamino-6-(5-phospho-D-ribosylamino)pyrimidin-4(3H)-one. GTP + 4 H2O <=> Formate + 2,5-Diamino-6-(5-phospho-D-ribosylamino)pyrimidin-4(3H)-one + 2 Orthophosphate (R00425, EC 3.5.4.25). Catalysed by GTP cyclohydrolase II: A2G96_25475; 3,4-dihydroxy 2-butanone 4-phosphate synthase / GTP cyclohydrolase II: A2G96_18085.
2) 2,5-Diamino-6-(5-phospho-D-ribosylamino)pyrimidin-4(3H)-one <=> 5-Amino-6-(5'-phosphoribosylamino)uracil. 2,5-Diamino-6-(5-phospho-D-ribosylamino)pyrimidin-4(3H)-one + H2O <=> 5-Amino-6-(5'-phosphoribosylamino)uracil + Ammonia (R03459, EC 3.5.4.26). Catalysed by diaminohydroxyphosphoribosylaminopyrimidine deaminase / 5-amino-6-(5-phosphoribosylamino)uracil reductase: A2G96_18075.
3) 5-Amino-6-(5'-phosphoribosylamino)uracil <=> 5-Amino-6-(5'-phospho-D-ribitylamino)uracil. 5-Amino-6-(5'-phospho-D-ribitylamino)uracil + NADP+ <=> 5-Amino-6-(5'-phosphoribosylamino)uracil + NADPH + H+ (R03458, EC 1.1.1.193). Catalysed by diaminohydroxyphosphoribosylaminopyrimidine deaminase / 5-amino-6-(5-phosphoribosylamino)uracil reductase: A2G96_18075.
4) 5-Amino-6-(5'-phospho-D-ribitylamino)uracil <=> 5-Amino-6-(1-D-ribitylamino)uracil. Reaction R07280. No gene is listed for this step.
5) New starting compound: D-Ribulose 5-phosphate <=> L-3,4-Dihydroxybutan-2-one 4-phosphate. D-Ribulose 5-phosphate <=> L-3,4-Dihydroxybutan-2-one 4-phosphate + Formate (R07281, EC 4.1.99.12). Catalysed by 3,4-dihydroxy 2-butanone 4-phosphate synthase: A2G96_26545; 3,4-dihydroxy 2-butanone 4-phosphate synthase / GTP cyclohydrolase II: A2G96_18085.
6) 5-Amino-6-(1-D-ribitylamino)uracil + L-3,4-Dihydroxybutan-2-one 4-phosphate <=> 6,7-Dimethyl-8-(D-ribityl)lumazine. 5-Amino-6-(1-D-ribitylamino)uracil + L-3,4-Dihydroxybutan-2-one 4-phosphate <=> 6,7-Dimethyl-8-(D-ribityl)lumazine + 2 H2O + Orthophosphate (R04457, EC 2.5.1.78). Catalysed by 6,7-dimethyl-8-ribityllumazine synthase: A2G96_18090.
7) 6,7-Dimethyl-8-(D-ribityl)lumazine <=> Riboflavin. 2 6,7-Dimethyl-8-(D-ribityl)lumazine <=> Riboflavin + 5-Amino-6-(1-D-ribitylamino)uracil (R00066, EC 2.5.1.9). Catalysed by riboflavin synthase: A2G96_18080.
8) Riboflavin <=> FMN. ATP + Riboflavin <=> ADP + FMN (R00549, EC 2.7.1.26). Catalysed by riboflavin kinase / FMN adenylyltransferase: A2G96_12465, A2G96_19080.
9) FMN <=> FAD. ATP + FMN <=> Diphosphate + FAD (R00161, EC 2.7.7.2). Catalysed by riboflavin kinase / FMN adenylyltransferase: A2G96_12465, A2G96_19080.
